Glycerolipid metabolism in [Eubacterium] ventriosum (metagenomic species pangenome msp_0236)
Subsystem of Gut microbiome atlas model msp_0236, a genome-scale metabolic model of [Eubacterium] ventriosum (metagenomic species pangenome msp_0236). It holds 14 reactions.
The model file names no subsystems; reactions are grouped by the subsystem or pathway that their identifiers have in BiGG, VMH, KEGG or MetaCyc, so a group may be only a fragment of its pathway.

1. Glycerol:NAD+ oxidoreductase (rxn00762), EC 1.1.1.6
   NADH + H+ + Glycerone -> NAD + Glycerol  (cytosol)

2. ATP:glycerol 3-phosphotransferase (rxn00615), EC 2.7.1.30
   ATP + Glycerol -> ADP + Glycerol-3-phosphate  (cytosol)

3. acyl-CoA:sn-glycerol-3-phosphate 1-O-acyltransferase (rxn05901), EC 2.3.1.15
   Glycerol-3-phosphate + Acyl-CoA -> CoA + 1-Acyl-sn-glycerol 3-phosphate  (cytosol)

4. 1-acylglycerol-3-phosphate O-acyltransferase (rxn06140), EC 2.3.1.51
   1-Acyl-sn-glycerol 3-phosphate + Acyl-CoA -> CoA + 1,2-diacyl-sn-glycerol 3-phosphate  (cytosol)

5. Glycerol:NAD+ oxidoreductase (rxn00763), EC 1.1.1.1, 1.1.1.2, 1.1.1.21, 1.1.1.72
   NADH + H+ + D-Glyceraldehyde -> NAD + Glycerol  (cytosol)

6. Glycerol:NADP+ oxidoreductase (rxn00765), EC 1.1.1.1, 1.1.1.2, 1.1.1.21, 1.1.1.72
   NADPH + H+ + D-Glyceraldehyde -> NADP + Glycerol  (cytosol)

7. propane-1,3-diol:NAD+ 1-oxidoreductase (rxn02235), EC 1.1.1.202
   NADH + H+ + 3-Hydroxypropanal -> NAD + 1,3-Propanediol  (cytosol)

8. Phosphatidylglycerol:membrane-derived-oligosaccharide-D-glucose (rxn06850), EC 2.7.8.20
   Phosphatidylglycerol + Diglucosyl-diacylglycerol <-> 1,2-Diacyl-sn-glycerol + Glycerophosphoglycoglycerolipid  (cytosol)

9. ATP:1,2-diacylglycerol 3-phosphotransferase (rxn06139), EC 2.7.1.107
   ATP + 1,2-Diacyl-sn-glycerol -> ADP + 1,2-diacyl-sn-glycerol 3-phosphate  (cytosol)

10. 1,2-Diacyl-sn-glycerol acylhydrolase (rxn06217), EC 3.1.1.3, 3.1.1.79
   H2O + 1,2-Diacyl-sn-glycerol -> Carboxylic acid + H+ + Glyceride  (cytosol)

11. Glycerol-ester acylhydrolase (rxn00983), EC 3.1.1.23, 3.1.1.79
   H2O + Glyceride -> Carboxylic acid + H+ + Glycerol  (cytosol)

12. UDPglucose:1,2-diacylglycerol 3-D-glucosyltransferase (rxn06219), EC 2.4.1.157
   UDP-glucose + 1,2-Diacyl-sn-glycerol <-> UDP + Glcbeta1->3acyl2Gro  (cytosol)

13. UDP-sulfoquinovose:diacylglycerol alpha-D-sulfoquinovosyltransferase (rxn07172), EC 2.4.1.-
   UDP-6-sulfoquinovose + 1,2-Diacyl-sn-glycerol <-> UDP + SQDG  (cytosol)

14. Digalactosyl-diacylglycerol galactohydrolase (rxn11609), EC 3.2.1.22
   H2O + DGDG -> Galactose + MGDG  (cytosol)